Cardiolipin Biosynthesis CL(a-13:0/16:0/i-17:0/23:0) (SMP0685062)

Organism: Rattus norvegicus
Category: Metabolite Pathway / Metabolic
Propagated by homology from SMP0234809

Description:
Cardiolipin (CL) is an important component of the inner mitochondrial membrane where it constitutes about 20% of the total lipid composition. It is essential for the optimal function of numerous enzymes that are involved in mitochondrial energy metabolism (Wikipedia). Cardiolipin biosynthesis occurs mainly in the mitochondria, but there also exists an alternative synthesis route for CDP-diacylglycerol that takes place in the endoplasmic reticulum. This second route may supplement this pathway. All membrane-localized enzymes are coloured dark green in the image. First, dihydroxyacetone phosphate (or glycerone phosphate) from glycolysis is used by the cytosolic enzyme glycerol-3-phosphate dehydrogenase [NAD(+)] to synthesize sn-glycerol 3-phosphate. Second, the mitochondrial outer membrane enzyme glycerol-3-phosphate acyltransferase esterifies an acyl-group to the sn-1 position of sn-glycerol 3-phosphate to form 1-acyl-sn-glycerol 3-phosphate (lysophosphatidic acid or LPA). Third, the enzyme 1-acyl-sn-glycerol-3-phosphate acyltransferase converts LPA into phosphatidic acid (PA or 1,2-diacyl-sn-glycerol 3-phosphate) by esterifying an acyl-group to the sn-2 position of the glycerol backbone. PA is then transferred to the inner mitochondrial membrane to continue cardiolipin synthesis. Fourth, magnesium-dependent phosphatidate cytidylyltransferase catalyzes the conversion of PA into CDP-diacylglycerol. Fifth, CDP-diacylglycerol--glycerol-3-phosphate 3-phosphatidyltransferase synthesizes phosphatidylglycerophosphate (PGP). Sixth, phosphatidylglycerophosphatase and protein-tyrosine phosphatase dephosphorylates PGP to form phosphatidylglycerol (PG). Last, cardiolipin synthase catalyzes the synthesis of cardiolipin by transferring a phosphatidyl group from a second CDP-diacylglycerol to PG. It requires a divalent metal cation cofactor.

References:
PMID 15057822, PMID 22673903, PMID 15489334, PMID 15632090